One subsystem of yeast_7.6_KEGG-gene2 (Jimmy-INL/cell_cycle-metabolism_model_yeast), a genome-scale metabolic model of Saccharomyces cerevisiae S288C: 1076 reactions and 212 genes (part 5 of 6).
The model file names no subsystems; reactions are grouped by the subsystem or pathway that their identifiers have in BiGG, VMH, KEGG or MetaCyc, so a group may be only a fragment of its pathway.

770. 1-phosphatidyl-1D-myo-inositol 4-phosphate (1-18:1, 2-16:1) transport, cell envelope-cytoplasm
   1-phosphatidyl-1D-myo-inositol 4-phosphate (1-18:1, 2-16:1) [cell envelope] <-> 1-phosphatidyl-1D-myo-inositol 4-phosphate (1-18:1, 2-16:1) [cytoplasm]

771. 1-phosphatidyl-1D-myo-inositol 4-phosphate (1-16:0, 2-18:1) transport, cell envelope-cytoplasm
   1-phosphatidyl-1D-myo-inositol 4-phosphate (1-16:0, 2-18:1) [cell envelope] <-> 1-phosphatidyl-1D-myo-inositol 4-phosphate (1-16:0, 2-18:1) [cytoplasm]

772. 1-phosphatidyl-1D-myo-inositol 4-phosphate (1-16:1, 2-18:1) transport, cell envelope-cytoplasm
   1-phosphatidyl-1D-myo-inositol 4-phosphate (1-16:1, 2-18:1) [cell envelope] <-> 1-phosphatidyl-1D-myo-inositol 4-phosphate (1-16:1, 2-18:1) [cytoplasm]

773. 1-phosphatidyl-1D-myo-inositol 4-phosphate (1-18:0, 2-18:1) transport, cell envelope-cytoplasm
   1-phosphatidyl-1D-myo-inositol 4-phosphate (1-18:0, 2-18:1) [cell envelope] <-> 1-phosphatidyl-1D-myo-inositol 4-phosphate (1-18:0, 2-18:1) [cytoplasm]

774. 1-phosphatidyl-1D-myo-inositol 4-phosphate (1-18:1, 2-18:1) transport, cell envelope-cytoplasm
   1-phosphatidyl-1D-myo-inositol 4-phosphate (1-18:1, 2-18:1) [cell envelope] <-> 1-phosphatidyl-1D-myo-inositol 4-phosphate (1-18:1, 2-18:1) [cytoplasm]

775. diglyceride (1-16:0, 2-16:1) transport, nucleus-cytoplasm
   diglyceride (1-16:0, 2-16:1) [nucleus] <-> diglyceride (1-16:0, 2-16:1) [cytoplasm]

776. diglyceride (1-16:0, 2-16:1) transport, cytoplasm-ER membrane
   diglyceride (1-16:0, 2-16:1) [cytoplasm] <-> diglyceride (1-16:0, 2-16:1) [endoplasmic reticulum membrane]

777. diglyceride (1-16:0, 2-16:1) transport, cytoplasm-lipid particle
   diglyceride (1-16:0, 2-16:1) [cytoplasm] <-> diglyceride (1-16:0, 2-16:1) [lipid particle]

778. diglyceride (1-16:0, 2-16:1) transport, mitochondrial membrane-cytoplasm
   diglyceride (1-16:0, 2-16:1) [mitochondrial membrane] <-> diglyceride (1-16:0, 2-16:1) [cytoplasm]

779. diglyceride (1-16:1, 2-16:1) transport, nucleus-cytoplasm
   diglyceride (1-16:1, 2-16:1) [nucleus] <-> diglyceride (1-16:1, 2-16:1) [cytoplasm]

780. diglyceride (1-16:1, 2-16:1) transport, cytoplasm-ER membrane
   diglyceride (1-16:1, 2-16:1) [cytoplasm] <-> diglyceride (1-16:1, 2-16:1) [endoplasmic reticulum membrane]

781. diglyceride (1-16:1, 2-16:1) transport, cytoplasm-lipid particle
   diglyceride (1-16:1, 2-16:1) [cytoplasm] <-> diglyceride (1-16:1, 2-16:1) [lipid particle]

782. diglyceride (1-16:1, 2-16:1) transport, mitochondrial membrane-cytoplasm
   diglyceride (1-16:1, 2-16:1) [mitochondrial membrane] <-> diglyceride (1-16:1, 2-16:1) [cytoplasm]

783. diglyceride (1-18:0, 2-16:1) transport, nucleus-cytoplasm
   diglyceride (1-18:0, 2-16:1) [nucleus] <-> diglyceride (1-18:0, 2-16:1) [cytoplasm]

784. diglyceride (1-18:0, 2-16:1) transport, cytoplasm-ER membrane
   diglyceride (1-18:0, 2-16:1) [cytoplasm] <-> diglyceride (1-18:0, 2-16:1) [endoplasmic reticulum membrane]

785. diglyceride (1-18:0, 2-16:1) transport, cytoplasm-lipid particle
   diglyceride (1-18:0, 2-16:1) [cytoplasm] <-> diglyceride (1-18:0, 2-16:1) [lipid particle]

786. diglyceride (1-18:0, 2-16:1) transport, mitochondrial membrane-cytoplasm
   diglyceride (1-18:0, 2-16:1) [mitochondrial membrane] <-> diglyceride (1-18:0, 2-16:1) [cytoplasm]

787. diglyceride (1-18:1, 2-16:1) transport, nucleus-cytoplasm
   diglyceride (1-18:1, 2-16:1) [nucleus] <-> diglyceride (1-18:1, 2-16:1) [cytoplasm]

788. diglyceride (1-18:1, 2-16:1) transport, cytoplasm-ER membrane
   diglyceride (1-18:1, 2-16:1) [cytoplasm] <-> diglyceride (1-18:1, 2-16:1) [endoplasmic reticulum membrane]

789. diglyceride (1-18:1, 2-16:1) transport, cytoplasm-lipid particle
   diglyceride (1-18:1, 2-16:1) [cytoplasm] <-> diglyceride (1-18:1, 2-16:1) [lipid particle]

790. diglyceride (1-18:1, 2-16:1) transport, mitochondrial membrane-cytoplasm
   diglyceride (1-18:1, 2-16:1) [mitochondrial membrane] <-> diglyceride (1-18:1, 2-16:1) [cytoplasm]

791. diglyceride (1-16:0, 2-18:1) transport, nucleus-cytoplasm
   diglyceride (1-16:0, 2-18:1) [nucleus] <-> diglyceride (1-16:0, 2-18:1) [cytoplasm]

792. diglyceride (1-16:0, 2-18:1) transport, cytoplasm-ER membrane
   diglyceride (1-16:0, 2-18:1) [cytoplasm] <-> diglyceride (1-16:0, 2-18:1) [endoplasmic reticulum membrane]

793. diglyceride (1-16:0, 2-18:1) transport, cytoplasm-lipid particle
   diglyceride (1-16:0, 2-18:1) [cytoplasm] <-> diglyceride (1-16:0, 2-18:1) [lipid particle]

794. diglyceride (1-16:0, 2-18:1) transport, mitochondrial membrane-cytoplasm
   diglyceride (1-16:0, 2-18:1) [mitochondrial membrane] <-> diglyceride (1-16:0, 2-18:1) [cytoplasm]

795. diglyceride (1-16:1, 2-18:1) transport, nucleus-cytoplasm
   diglyceride (1-16:1, 2-18:1) [nucleus] <-> diglyceride (1-16:1, 2-18:1) [cytoplasm]

796. diglyceride (1-16:1, 2-18:1) transport, cytoplasm-ER membrane
   diglyceride (1-16:1, 2-18:1) [cytoplasm] <-> diglyceride (1-16:1, 2-18:1) [endoplasmic reticulum membrane]

797. diglyceride (1-16:1, 2-18:1) transport, cytoplasm-lipid particle
   diglyceride (1-16:1, 2-18:1) [cytoplasm] <-> diglyceride (1-16:1, 2-18:1) [lipid particle]

798. diglyceride (1-16:1, 2-18:1) transport, mitochondrial membrane-cytoplasm
   diglyceride (1-16:1, 2-18:1) [mitochondrial membrane] <-> diglyceride (1-16:1, 2-18:1) [cytoplasm]

799. diglyceride (1-18:0, 2-18:1) transport, nucleus-cytoplasm
   diglyceride (1-18:0, 2-18:1) [nucleus] <-> diglyceride (1-18:0, 2-18:1) [cytoplasm]

800. diglyceride (1-18:0, 2-18:1) transport, cytoplasm-ER membrane
   diglyceride (1-18:0, 2-18:1) [cytoplasm] <-> diglyceride (1-18:0, 2-18:1) [endoplasmic reticulum membrane]

801. diglyceride (1-18:0, 2-18:1) transport, cytoplasm-lipid particle
   diglyceride (1-18:0, 2-18:1) [cytoplasm] <-> diglyceride (1-18:0, 2-18:1) [lipid particle]

802. diglyceride (1-18:1, 2-18:1) transport, nucleus-cytoplasm
   diglyceride (1-18:1, 2-18:1) [nucleus] <-> diglyceride (1-18:1, 2-18:1) [cytoplasm]

803. diglyceride (1-18:1, 2-18:1) transport, cytoplasm-ER membrane
   diglyceride (1-18:1, 2-18:1) [cytoplasm] <-> diglyceride (1-18:1, 2-18:1) [endoplasmic reticulum membrane]

804. diglyceride (1-18:1, 2-18:1) transport, cytoplasm-lipid particle
   diglyceride (1-18:1, 2-18:1) [cytoplasm] <-> diglyceride (1-18:1, 2-18:1) [lipid particle]

805. H2O transport, cytoplasm-vacuolar membrane
   H2O [cytoplasm] <-> H2O [vacuolar membrane]

806. phosphate transport, cytoplasm-vacuolar membrane
   phosphate [cytoplasm] <-> phosphate [vacuolar membrane]

807. H+ transport, cytoplasm-vacuolar membrane
   H+ [cytoplasm] <-> H+ [vacuolar membrane]

808. ATP transport, cytoplasm-vacuolar membrane
   ATP [cytoplasm] <-> ATP [vacuolar membrane]

809. ADP transport, cytoplasm-vacuolar membrane
   ADP [cytoplasm] <-> ADP [vacuolar membrane]

810. carbon dioxide transport, cytoplasm-vacuolar membrane
   carbon dioxide [cytoplasm] <-> carbon dioxide [vacuolar membrane]

811. 1-phosphatidyl-1D-myo-inositol 3,5-bisphosphate (1-16:0, 2-16:1) transport, vacuolar membrane-cytoplasm
   1-phosphatidyl-1D-myo-inositol 3,5-bisphosphate (1-16:0, 2-16:1) [vacuolar membrane] <-> 1-phosphatidyl-1D-myo-inositol 3,5-bisphosphate (1-16:0, 2-16:1) [cytoplasm]

812. 1-phosphatidyl-1D-myo-inositol 3,5-bisphosphate (1-16:1, 2-16:1) transport, vacuolar membrane-cytoplasm
   1-phosphatidyl-1D-myo-inositol 3,5-bisphosphate (1-16:1, 2-16:1) [vacuolar membrane] <-> 1-phosphatidyl-1D-myo-inositol 3,5-bisphosphate (1-16:1, 2-16:1) [cytoplasm]

813. 1-phosphatidyl-1D-myo-inositol 3,5-bisphosphate (1-18:0, 2-16:1) transport, vacuolar membrane-cytoplasm
   1-phosphatidyl-1D-myo-inositol 3,5-bisphosphate (1-18:0, 2-16:1) [vacuolar membrane] <-> 1-phosphatidyl-1D-myo-inositol 3,5-bisphosphate (1-18:0, 2-16:1) [cytoplasm]

814. 1-phosphatidyl-1D-myo-inositol 3,5-bisphosphate (1-18:1, 2-16:1) transport, vacuolar membrane-cytoplasm
   1-phosphatidyl-1D-myo-inositol 3,5-bisphosphate (1-18:1, 2-16:1) [vacuolar membrane] <-> 1-phosphatidyl-1D-myo-inositol 3,5-bisphosphate (1-18:1, 2-16:1) [cytoplasm]

815. 1-phosphatidyl-1D-myo-inositol 3,5-bisphosphate (1-16:0, 2-18:1) transport, vacuolar membrane-cytoplasm
   1-phosphatidyl-1D-myo-inositol 3,5-bisphosphate (1-16:0, 2-18:1) [vacuolar membrane] <-> 1-phosphatidyl-1D-myo-inositol 3,5-bisphosphate (1-16:0, 2-18:1) [cytoplasm]

816. 1-phosphatidyl-1D-myo-inositol 3,5-bisphosphate (1-16:1, 2-18:1) transport, vacuolar membrane-cytoplasm
   1-phosphatidyl-1D-myo-inositol 3,5-bisphosphate (1-16:1, 2-18:1) [vacuolar membrane] <-> 1-phosphatidyl-1D-myo-inositol 3,5-bisphosphate (1-16:1, 2-18:1) [cytoplasm]

817. 1-phosphatidyl-1D-myo-inositol 3,5-bisphosphate (1-18:0, 2-18:1) transport, vacuolar membrane-cytoplasm
   1-phosphatidyl-1D-myo-inositol 3,5-bisphosphate (1-18:0, 2-18:1) [vacuolar membrane] <-> 1-phosphatidyl-1D-myo-inositol 3,5-bisphosphate (1-18:0, 2-18:1) [cytoplasm]

818. 1-phosphatidyl-1D-myo-inositol 3,5-bisphosphate (1-18:1, 2-18:1) transport, vacuolar membrane-cytoplasm
   1-phosphatidyl-1D-myo-inositol 3,5-bisphosphate (1-18:1, 2-18:1) [vacuolar membrane] <-> 1-phosphatidyl-1D-myo-inositol 3,5-bisphosphate (1-18:1, 2-18:1) [cytoplasm]

819. H2O transport, cytoplasm-Golgi membrane
   H2O [cytoplasm] <-> H2O [Golgi membrane]

820. phosphate transport, cytoplasm-Golgi membrane
   phosphate [cytoplasm] <-> phosphate [Golgi membrane]

821. H+ transport, cytoplasm-Golgi membrane
   H+ [cytoplasm] <-> H+ [Golgi membrane]

822. carbon dioxide transport, cytoplasm-Golgi membrane
   carbon dioxide [cytoplasm] <-> carbon dioxide [Golgi membrane]

823. ATP transport, cytoplasm-Golgi membrane
   ATP [cytoplasm] <-> ATP [Golgi membrane]

824. ADP transport, cytoplasm-Golgi membrane
   ADP [cytoplasm] <-> ADP [Golgi membrane]

825. H2O transport, cytoplasm-mitochondrial membrane
   H2O [cytoplasm] <-> H2O [mitochondrial membrane]

826. carbon dioxide transport, cytoplasm-mitochondrial membrane
   carbon dioxide [cytoplasm] <-> carbon dioxide [mitochondrial membrane]

827. palmitoleoyl-CoA transport, cytoplasm-mitochondrial membrane
   palmitoleoyl-CoA [cytoplasm] <-> palmitoleoyl-CoA [mitochondrial membrane]

828. oleoyl-CoA transport, cytoplasm-mitochondrial membrane
   oleoyl-CoA [cytoplasm] <-> oleoyl-CoA [mitochondrial membrane]

829. coenzyme A transport, mitochondrial membrane-cytoplasm
   coenzyme A [mitochondrial membrane] <-> coenzyme A [cytoplasm]

830. TAG (1-16:0, 2-16:1, 3-16:0) transport, ER membrane-lipid particle
   triglyceride (1-16:0, 2-16:1, 3-16:0) [endoplasmic reticulum membrane] <-> triglyceride (1-16:0, 2-16:1, 3-16:0) [lipid particle]

831. TAG (1-16:0, 2-16:1, 3-16:1) transport, ER membrane-lipid particle
   triglyceride (1-16:0, 2-16:1, 3-16:1) [endoplasmic reticulum membrane] <-> triglyceride (1-16:0, 2-16:1, 3-16:1) [lipid particle]

832. TAG (1-16:0, 2-16:1, 3-18:0) transport, ER membrane-lipid particle
   triglyceride (1-16:0, 2-16:1, 3-18:0) [endoplasmic reticulum membrane] <-> triglyceride (1-16:0, 2-16:1, 3-18:0) [lipid particle]

833. TAG (1-16:0, 2-16:1, 3-18:1) transport, ER membrane-lipid particle
   triglyceride (1-16:0, 2-16:1, 3-18:1) [endoplasmic reticulum membrane] <-> triglyceride (1-16:0, 2-16:1, 3-18:1) [lipid particle]

834. TAG (1-16:1, 2-16:1, 3-16:0) transport, ER membrane-lipid particle
   triglyceride (1-16:1, 2-16:1, 3-16:0) [endoplasmic reticulum membrane] <-> triglyceride (1-16:1, 2-16:1, 3-16:0) [lipid particle]

835. TAG (1-16:1, 2-16:1, 3-16:1) transport, ER membrane-lipid particle
   triglyceride (1-16:1, 2-16:1, 3-16:1) [endoplasmic reticulum membrane] <-> triglyceride (1-16:1, 2-16:1, 3-16:1) [lipid particle]

836. TAG (1-16:1, 2-16:1, 3-18:0) transport, ER membrane-lipid particle
   triglyceride (1-16:1, 2-16:1, 3-18:0) [endoplasmic reticulum membrane] <-> triglyceride (1-16:1, 2-16:1, 3-18:0) [lipid particle]

837. TAG (1-16:1, 2-16:1, 3-18:1) transport, ER membrane-lipid particle
   triglyceride (1-16:1, 2-16:1, 3-18:1) [endoplasmic reticulum membrane] <-> triglyceride (1-16:1, 2-16:1, 3-18:1) [lipid particle]

838. TAG (1-18:0, 2-16:1, 3-16:0) transport, ER membrane-lipid particle
   triglyceride (1-18:0, 2-16:1, 3-16:0) [endoplasmic reticulum membrane] <-> triglyceride (1-18:0, 2-16:1, 3-16:0) [lipid particle]

839. TAG (1-18:0, 2-16:1, 3-16:1) transport, ER membrane-lipid particle
   triglyceride (1-18:0, 2-16:1, 3-16:1) [endoplasmic reticulum membrane] <-> triglyceride (1-18:0, 2-16:1, 3-16:1) [lipid particle]

840. TAG (1-18:0, 2-16:1, 3-18:0) transport, ER membrane-lipid particle
   triglyceride (1-18:0, 2-16:1, 3-18:0) [endoplasmic reticulum membrane] <-> triglyceride (1-18:0, 2-16:1, 3-18:0) [lipid particle]

841. TAG (1-18:0, 2-16:1, 3-18:1) transport, ER membrane-lipid particle
   triglyceride (1-18:0, 2-16:1, 3-18:1) [endoplasmic reticulum membrane] <-> triglyceride (1-18:0, 2-16:1, 3-18:1) [lipid particle]

842. TAG (1-18:1, 2-16:1, 3-16:0) transport, ER membrane-lipid particle
   triglyceride (1-18:1, 2-16:1, 3-16:0) [endoplasmic reticulum membrane] <-> triglyceride (1-18:1, 2-16:1, 3-16:0) [lipid particle]

843. TAG (1-18:1, 2-16:1, 3-16:1) transport, ER membrane-lipid particle
   triglyceride (1-18:1, 2-16:1, 3-16:1) [endoplasmic reticulum membrane] <-> triglyceride (1-18:1, 2-16:1, 3-16:1) [lipid particle]

844. TAG (1-18:1, 2-16:1, 3-18:0) transport, ER membrane-lipid particle
   triglyceride (1-18:1, 2-16:1, 3-18:0) [endoplasmic reticulum membrane] <-> triglyceride (1-18:1, 2-16:1, 3-18:0) [lipid particle]

845. TAG (1-18:1, 2-16:1, 3-18:1) transport, ER membrane-lipid particle
   triglyceride (1-18:1, 2-16:1, 3-18:1) [endoplasmic reticulum membrane] <-> triglyceride (1-18:1, 2-16:1, 3-18:1) [lipid particle]

846. TAG (1-16:0, 2-18:1, 3-16:0) transport, ER membrane-lipid particle
   triglyceride (1-16:0, 2-18:1, 3-16:0) [endoplasmic reticulum membrane] <-> triglyceride (1-16:0, 2-18:1, 3-16:0) [lipid particle]

847. TAG (1-16:0, 2-18:1, 3-16:1) transport, ER membrane-lipid particle
   triglyceride (1-16:0, 2-18:1, 3-16:1) [endoplasmic reticulum membrane] <-> triglyceride (1-16:0, 2-18:1, 3-16:1) [lipid particle]

848. TAG (1-16:0, 2-18:1, 3-18:0) transport, ER membrane-lipid particle
   triglyceride (1-16:0, 2-18:1, 3-18:0) [endoplasmic reticulum membrane] <-> triglyceride (1-16:0, 2-18:1, 3-18:0) [lipid particle]

849. TAG (1-16:0, 2-18:1, 3-18:1) transport, ER membrane-lipid particle
   triglyceride (1-16:0, 2-18:1, 3-18:1) [endoplasmic reticulum membrane] <-> triglyceride (1-16:0, 2-18:1, 3-18:1) [lipid particle]

850. TAG (1-16:1, 2-18:1, 3-16:0) transport, ER membrane-lipid particle
   triglyceride (1-16:1, 2-18:1, 3-16:0) [endoplasmic reticulum membrane] <-> triglyceride (1-16:1, 2-18:1, 3-16:0) [lipid particle]

851. TAG (1-16:1, 2-18:1, 3-16:1) transport, ER membrane-lipid particle
   triglyceride (1-16:1, 2-18:1, 3-16:1) [endoplasmic reticulum membrane] <-> triglyceride (1-16:1, 2-18:1, 3-16:1) [lipid particle]

852. TAG (1-16:1, 2-18:1, 3-18:0) transport, ER membrane-lipid particle
   triglyceride (1-16:1, 2-18:1, 3-18:0) [endoplasmic reticulum membrane] <-> triglyceride (1-16:1, 2-18:1, 3-18:0) [lipid particle]

853. TAG (1-16:1, 2-18:1, 3-18:1) transport, ER membrane-lipid particle
   triglyceride (1-16:1, 2-18:1, 3-18:1) [endoplasmic reticulum membrane] <-> triglyceride (1-16:1, 2-18:1, 3-18:1) [lipid particle]

854. TAG (1-18:0, 2-18:1, 3-16:0) transport, ER membrane-lipid particle
   triglyceride (1-18:0, 2-18:1, 3-16:0) [endoplasmic reticulum membrane] <-> triglyceride (1-18:0, 2-18:1, 3-16:0) [lipid particle]

855. TAG (1-18:0, 2-18:1, 3-16:1) transport, ER membrane-lipid particle
   triglyceride (1-18:0, 2-18:1, 3-16:1) [endoplasmic reticulum membrane] <-> triglyceride (1-18:0, 2-18:1, 3-16:1) [lipid particle]

856. TAG (1-18:0, 2-18:1, 3-18:0) transport, ER membrane-lipid particle
   triglyceride (1-18:0, 2-18:1, 3-18:0) [endoplasmic reticulum membrane] <-> triglyceride (1-18:0, 2-18:1, 3-18:0) [lipid particle]

857. TAG (1-18:0, 2-18:1, 3-18:1) transport, ER membrane-lipid particle
   triglyceride (1-18:0, 2-18:1, 3-18:1) [endoplasmic reticulum membrane] <-> triglyceride (1-18:0, 2-18:1, 3-18:1) [lipid particle]

858. TAG (1-18:1, 2-18:1, 3-16:0) transport, ER membrane-lipid particle
   triglyceride (1-18:1, 2-18:1, 3-16:0) [endoplasmic reticulum membrane] <-> triglyceride (1-18:1, 2-18:1, 3-16:0) [lipid particle]

859. TAG (1-18:1, 2-18:1, 3-16:1) transport, ER membrane-lipid particle
   triglyceride (1-18:1, 2-18:1, 3-16:1) [endoplasmic reticulum membrane] <-> triglyceride (1-18:1, 2-18:1, 3-16:1) [lipid particle]

860. TAG (1-18:1, 2-18:1, 3-18:0) transport, ER membrane-lipid particle
   triglyceride (1-18:1, 2-18:1, 3-18:0) [endoplasmic reticulum membrane] <-> triglyceride (1-18:1, 2-18:1, 3-18:0) [lipid particle]

861. TAG (1-18:1, 2-18:1, 3-18:1) transport, ER membrane-lipid particle
   triglyceride (1-18:1, 2-18:1, 3-18:1) [endoplasmic reticulum membrane] <-> triglyceride (1-18:1, 2-18:1, 3-18:1) [lipid particle]

862. ergosteryl palmitoleate transport, ER membrane-lipid particle
   ergosteryl palmitoleate [endoplasmic reticulum membrane] <-> ergosteryl palmitoleate [lipid particle]

863. ergosteryl oleate transport, ER membrane-lipid particle
   ergosteryl oleate [endoplasmic reticulum membrane] <-> ergosteryl oleate [lipid particle]

864. episteryl palmitoleate transport, ER membrane-lipid particle
   episteryl palmitoleate [endoplasmic reticulum membrane] <-> episteryl palmitoleate [lipid particle]

865. episteryl oleate transport, ER membrane-lipid particle
   episteryl oleate [endoplasmic reticulum membrane] <-> episteryl oleate [lipid particle]

866. fecosteryl palmitoleate transport, ER membrane-lipid particle
   fecosteryl palmitoleate [endoplasmic reticulum membrane] <-> fecosteryl palmitoleate [lipid particle]

867. fecosteryl oleate transport, ER membrane-lipid particle
   fecosteryl oleate [endoplasmic reticulum membrane] <-> fecosteryl oleate [lipid particle]

868. lanosteryl palmitoleate transport, ER membrane-lipid particle
   lanosteryl palmitoleate [endoplasmic reticulum membrane] <-> lanosteryl palmitoleate [lipid particle]

869. lanosteryl oleate transport, ER membrane-lipid particle
   lanosteryl oleate [endoplasmic reticulum membrane] <-> lanosteryl oleate [lipid particle]

870. zymosteryl palmitoleate transport, ER membrane-lipid particle
   zymosteryl palmitoleate [endoplasmic reticulum membrane] <-> zymosteryl palmitoleate [lipid particle]

871. zymosteryl oleate transport, ER membrane-lipid particle
   zymosteryl oleate [endoplasmic reticulum membrane] <-> zymosteryl oleate [lipid particle]

872. phosphatidylcholine (1-16:0, 2-16:1) transport, ER membrane-lipid particle
   phosphatidylcholine (1-16:0, 2-16:1) [endoplasmic reticulum membrane] <-> phosphatidylcholine (1-16:0, 2-16:1) [lipid particle]

873. phosphatidylcholine (1-16:1, 2-16:1) transport, ER membrane-lipid particle
   phosphatidylcholine (1-16:1, 2-16:1) [endoplasmic reticulum membrane] <-> phosphatidylcholine (1-16:1, 2-16:1) [lipid particle]

874. phosphatidylcholine (1-18:0, 2-16:1) transport, ER membrane-lipid particle
   phosphatidylcholine (1-18:0, 2-16:1) [endoplasmic reticulum membrane] <-> phosphatidylcholine (1-18:0, 2-16:1) [lipid particle]

875. phosphatidylcholine (1-18:1, 2-16:1) transport, ER membrane-lipid particle
   phosphatidylcholine (1-18:1, 2-16:1) [endoplasmic reticulum membrane] <-> phosphatidylcholine (1-18:1, 2-16:1) [lipid particle]

876. phosphatidylcholine (1-16:0, 2-18:1) transport, ER membrane-lipid particle
   phosphatidylcholine (1-16:0, 2-18:1) [endoplasmic reticulum membrane] <-> phosphatidylcholine (1-16:0, 2-18:1) [lipid particle]

877. phosphatidylcholine (1-16:1, 2-18:1) transport, ER membrane-lipid particle
   phosphatidylcholine (1-16:1, 2-18:1) [endoplasmic reticulum membrane] <-> phosphatidylcholine (1-16:1, 2-18:1) [lipid particle]

878. phosphatidylcholine (1-18:0, 2-18:1) transport, ER membrane-lipid particle
   phosphatidylcholine (1-18:0, 2-18:1) [endoplasmic reticulum membrane] <-> phosphatidylcholine (1-18:0, 2-18:1) [lipid particle]

879. phosphatidylcholine (1-18:1, 2-18:1) transport, ER membrane-lipid particle
   phosphatidylcholine (1-18:1, 2-18:1) [endoplasmic reticulum membrane] <-> phosphatidylcholine (1-18:1, 2-18:1) [lipid particle]

880. 1-acylglycerophosphocholine (16:0) transport, ER membrane-lipid particle
   1-acylglycerophosphocholine (16:0) [endoplasmic reticulum membrane] <-> 1-acylglycerophosphocholine (16:0) [lipid particle]

881. 1-acylglycerophosphocholine (16:1) transport, ER membrane-lipid particle
   1-acylglycerophosphocholine (16:1) [endoplasmic reticulum membrane] <-> 1-acylglycerophosphocholine (16:1) [lipid particle]

882. 1-acylglycerophosphocholine (18:0) transport, ER membrane-lipid particle
   1-acylglycerophosphocholine (18:0) [endoplasmic reticulum membrane] <-> 1-acylglycerophosphocholine (18:0) [lipid particle]

883. 1-acylglycerophosphocholine (18:1) transport, ER membrane-lipid particle
   1-acylglycerophosphocholine (18:1) [endoplasmic reticulum membrane] <-> 1-acylglycerophosphocholine (18:1) [lipid particle]

884. 1-acylglycerophosphoethanolamine (16:0) transport, ER membrane-lipid particle
   1-acylglycerophosphoethanolamine (16:0) [endoplasmic reticulum membrane] <-> 1-acylglycerophosphoethanolamine (16:0) [lipid particle]

885. 1-acylglycerophosphoethanolamine (16:1) transport, ER membrane-lipid particle
   1-acylglycerophosphoethanolamine (16:1) [endoplasmic reticulum membrane] <-> 1-acylglycerophosphoethanolamine (16:1) [lipid particle]

886. 1-acylglycerophosphoethanolamine (18:0) transport, ER membrane-lipid particle
   1-acylglycerophosphoethanolamine (18:0) [endoplasmic reticulum membrane] <-> 1-acylglycerophosphoethanolamine (18:0) [lipid particle]

887. 1-acylglycerophosphoethanolamine (18:1) transport, ER membrane-lipid particle
   1-acylglycerophosphoethanolamine (18:1) [endoplasmic reticulum membrane] <-> 1-acylglycerophosphoethanolamine (18:1) [lipid particle]

888. phosphatidate (1-16:0, 2-18:1) transport, lipid particle-ER membrane
   phosphatidate (1-16:0, 2-18:1) [lipid particle] <-> phosphatidate (1-16:0, 2-18:1) [endoplasmic reticulum membrane]

889. phosphatidate (1-16:0, 2-18:1) transport, ER membrane-mitochondrial membrane
   phosphatidate (1-16:0, 2-18:1) [endoplasmic reticulum membrane] <-> phosphatidate (1-16:0, 2-18:1) [mitochondrial membrane]

890. phosphatidate (1-16:0, 2-18:1) transport, ER membrane-Golgi membrane
   phosphatidate (1-16:0, 2-18:1) [endoplasmic reticulum membrane] <-> phosphatidate (1-16:0, 2-18:1) [Golgi membrane]

891. phosphatidate (1-16:0, 2-18:1) transport, ER membrane-vacuolar membrane
   phosphatidate (1-16:0, 2-18:1) [endoplasmic reticulum membrane] <-> phosphatidate (1-16:0, 2-18:1) [vacuolar membrane]

892. phosphatidate (1-16:0, 2-18:1) transport, cell envelope-ER membrane
   phosphatidate (1-16:0, 2-18:1) [cell envelope] <-> phosphatidate (1-16:0, 2-18:1) [endoplasmic reticulum membrane]

893. phosphatidate (1-16:1, 2-18:1) transport, lipid particle-ER membrane
   phosphatidate (1-16:1, 2-18:1) [lipid particle] <-> phosphatidate (1-16:1, 2-18:1) [endoplasmic reticulum membrane]

894. phosphatidate (1-16:1, 2-18:1) transport, ER membrane-mitochondrial membrane
   phosphatidate (1-16:1, 2-18:1) [endoplasmic reticulum membrane] <-> phosphatidate (1-16:1, 2-18:1) [mitochondrial membrane]

895. phosphatidate (1-16:1, 2-18:1) transport, ER membrane-Golgi membrane
   phosphatidate (1-16:1, 2-18:1) [endoplasmic reticulum membrane] <-> phosphatidate (1-16:1, 2-18:1) [Golgi membrane]

896. phosphatidate (1-16:1, 2-18:1) transport, ER membrane-vacuolar membrane
   phosphatidate (1-16:1, 2-18:1) [endoplasmic reticulum membrane] <-> phosphatidate (1-16:1, 2-18:1) [vacuolar membrane]

897. phosphatidate (1-16:1, 2-18:1) transport, cell envelope-ER membrane
   phosphatidate (1-16:1, 2-18:1) [cell envelope] <-> phosphatidate (1-16:1, 2-18:1) [endoplasmic reticulum membrane]

898. phosphatidate (1-18:0, 2-18:1) transport, lipid particle-ER membrane
   phosphatidate (1-18:0, 2-18:1) [lipid particle] <-> phosphatidate (1-18:0, 2-18:1) [endoplasmic reticulum membrane]

899. phosphatidate (1-18:0, 2-18:1) transport, ER membrane-Golgi membrane
   phosphatidate (1-18:0, 2-18:1) [endoplasmic reticulum membrane] <-> phosphatidate (1-18:0, 2-18:1) [Golgi membrane]

900. phosphatidate (1-18:0, 2-18:1) transport, ER membrane-vacuolar membrane
   phosphatidate (1-18:0, 2-18:1) [endoplasmic reticulum membrane] <-> phosphatidate (1-18:0, 2-18:1) [vacuolar membrane]

901. phosphatidate (1-18:0, 2-18:1) transport, cell envelope-ER membrane
   phosphatidate (1-18:0, 2-18:1) [cell envelope] <-> phosphatidate (1-18:0, 2-18:1) [endoplasmic reticulum membrane]

902. phosphatidate (1-18:1, 2-18:1) transport, lipid particle-ER membrane
   phosphatidate (1-18:1, 2-18:1) [lipid particle] <-> phosphatidate (1-18:1, 2-18:1) [endoplasmic reticulum membrane]

903. phosphatidate (1-18:1, 2-18:1) transport, ER membrane-Golgi membrane
   phosphatidate (1-18:1, 2-18:1) [endoplasmic reticulum membrane] <-> phosphatidate (1-18:1, 2-18:1) [Golgi membrane]

904. phosphatidate (1-18:1, 2-18:1) transport, ER membrane-vacuolar membrane
   phosphatidate (1-18:1, 2-18:1) [endoplasmic reticulum membrane] <-> phosphatidate (1-18:1, 2-18:1) [vacuolar membrane]

905. phosphatidate (1-18:1, 2-18:1) transport, cell envelope-ER membrane
   phosphatidate (1-18:1, 2-18:1) [cell envelope] <-> phosphatidate (1-18:1, 2-18:1) [endoplasmic reticulum membrane]

906. phosphatidyl-L-serine (1-16:0, 2-16:1) transport, ER membrane-mitochondrial membrane
   phosphatidyl-L-serine (1-16:0, 2-16:1) [endoplasmic reticulum membrane] <-> phosphatidyl-L-serine (1-16:0, 2-16:1) [mitochondrial membrane]

907. phosphatidyl-L-serine (1-16:1, 2-16:1) transport, ER membrane-mitochondrial membrane
   phosphatidyl-L-serine (1-16:1, 2-16:1) [endoplasmic reticulum membrane] <-> phosphatidyl-L-serine (1-16:1, 2-16:1) [mitochondrial membrane]

908. phosphatidyl-L-serine (1-18:0, 2-16:1) transport, ER membrane-mitochondrial membrane
   phosphatidyl-L-serine (1-18:0, 2-16:1) [endoplasmic reticulum membrane] <-> phosphatidyl-L-serine (1-18:0, 2-16:1) [mitochondrial membrane]

909. phosphatidyl-L-serine (1-18:1, 2-16:1) transport, ER membrane-mitochondrial membrane
   phosphatidyl-L-serine (1-18:1, 2-16:1) [endoplasmic reticulum membrane] <-> phosphatidyl-L-serine (1-18:1, 2-16:1) [mitochondrial membrane]

910. phosphatidyl-L-serine (1-16:0, 2-18:1) transport, ER membrane-mitochondrial membrane
   phosphatidyl-L-serine (1-16:0, 2-18:1) [endoplasmic reticulum membrane] <-> phosphatidyl-L-serine (1-16:0, 2-18:1) [mitochondrial membrane]

911. phosphatidyl-L-serine (1-16:1, 2-18:1) transport, ER membrane-mitochondrial membrane
   phosphatidyl-L-serine (1-16:1, 2-18:1) [endoplasmic reticulum membrane] <-> phosphatidyl-L-serine (1-16:1, 2-18:1) [mitochondrial membrane]

912. phosphatidyl-L-serine (1-18:0, 2-18:1) transport, ER membrane-mitochondrial membrane
   phosphatidyl-L-serine (1-18:0, 2-18:1) [endoplasmic reticulum membrane] <-> phosphatidyl-L-serine (1-18:0, 2-18:1) [mitochondrial membrane]

913. phosphatidyl-L-serine (1-18:1, 2-18:1) transport, ER membrane-mitochondrial membrane
   phosphatidyl-L-serine (1-18:1, 2-18:1) [endoplasmic reticulum membrane] <-> phosphatidyl-L-serine (1-18:1, 2-18:1) [mitochondrial membrane]

914. phosphatidylethanolamine (1-16:0, 2-16:1) transport, mitochondrial membrane-ER membrane
   phosphatidylethanolamine (1-16:0, 2-16:1) [mitochondrial membrane] <-> phosphatidylethanolamine (1-16:0, 2-16:1) [endoplasmic reticulum membrane]

915. phosphatidylethanolamine (1-16:0, 2-16:1) transport, ER membrane-lipid particle
   phosphatidylethanolamine (1-16:0, 2-16:1) [endoplasmic reticulum membrane] <-> phosphatidylethanolamine (1-16:0, 2-16:1) [lipid particle]

916. phosphatidylethanolamine (1-16:0, 2-16:1) transport, Golgi membrane-ER membrane
   phosphatidylethanolamine (1-16:0, 2-16:1) [Golgi membrane] <-> phosphatidylethanolamine (1-16:0, 2-16:1) [endoplasmic reticulum membrane]

917. phosphatidylethanolamine (1-16:0, 2-16:1) transport, vacuolar membrane-ER membrane
   phosphatidylethanolamine (1-16:0, 2-16:1) [vacuolar membrane] <-> phosphatidylethanolamine (1-16:0, 2-16:1) [endoplasmic reticulum membrane]

918. phosphatidylethanolamine (1-16:0, 2-16:1) transport, ER membrane-cell envelope
   phosphatidylethanolamine (1-16:0, 2-16:1) [endoplasmic reticulum membrane] <-> phosphatidylethanolamine (1-16:0, 2-16:1) [cell envelope]

919. phosphatidylethanolamine (1-16:1, 2-16:1) transport, mitochondrial membrane-ER membrane
   phosphatidylethanolamine (1-16:1, 2-16:1) [mitochondrial membrane] <-> phosphatidylethanolamine (1-16:1, 2-16:1) [endoplasmic reticulum membrane]

920. phosphatidylethanolamine (1-16:1, 2-16:1) transport, ER membrane-lipid particle
   phosphatidylethanolamine (1-16:1, 2-16:1) [endoplasmic reticulum membrane] <-> phosphatidylethanolamine (1-16:1, 2-16:1) [lipid particle]

921. phosphatidylethanolamine (1-16:1, 2-16:1) transport, Golgi membrane-ER membrane
   phosphatidylethanolamine (1-16:1, 2-16:1) [Golgi membrane] <-> phosphatidylethanolamine (1-16:1, 2-16:1) [endoplasmic reticulum membrane]

922. phosphatidylethanolamine (1-16:1, 2-16:1) transport, vacuolar membrane-ER membrane
   phosphatidylethanolamine (1-16:1, 2-16:1) [vacuolar membrane] <-> phosphatidylethanolamine (1-16:1, 2-16:1) [endoplasmic reticulum membrane]

923. phosphatidylethanolamine (1-16:1, 2-16:1) transport, ER membrane-cell envelope
   phosphatidylethanolamine (1-16:1, 2-16:1) [endoplasmic reticulum membrane] <-> phosphatidylethanolamine (1-16:1, 2-16:1) [cell envelope]

924. phosphatidylethanolamine (1-18:0, 2-16:1) transport, mitochondrial membrane-ER membrane
   phosphatidylethanolamine (1-18:0, 2-16:1) [mitochondrial membrane] <-> phosphatidylethanolamine (1-18:0, 2-16:1) [endoplasmic reticulum membrane]

925. phosphatidylethanolamine (1-18:0, 2-16:1) transport, ER membrane-lipid particle
   phosphatidylethanolamine (1-18:0, 2-16:1) [endoplasmic reticulum membrane] <-> phosphatidylethanolamine (1-18:0, 2-16:1) [lipid particle]

926. phosphatidylethanolamine (1-18:0, 2-16:1) transport, Golgi membrane-ER membrane
   phosphatidylethanolamine (1-18:0, 2-16:1) [Golgi membrane] <-> phosphatidylethanolamine (1-18:0, 2-16:1) [endoplasmic reticulum membrane]

927. phosphatidylethanolamine (1-18:0, 2-16:1) transport, vacuolar membrane-ER membrane
   phosphatidylethanolamine (1-18:0, 2-16:1) [vacuolar membrane] <-> phosphatidylethanolamine (1-18:0, 2-16:1) [endoplasmic reticulum membrane]

928. phosphatidylethanolamine (1-18:0, 2-16:1) transport, ER membrane-cell envelope
   phosphatidylethanolamine (1-18:0, 2-16:1) [endoplasmic reticulum membrane] <-> phosphatidylethanolamine (1-18:0, 2-16:1) [cell envelope]

929. phosphatidylethanolamine (1-18:1, 2-16:1) transport, mitochondrial membrane-ER membrane
   phosphatidylethanolamine (1-18:1, 2-16:1) [mitochondrial membrane] <-> phosphatidylethanolamine (1-18:1, 2-16:1) [endoplasmic reticulum membrane]

930. phosphatidylethanolamine (1-18:1, 2-16:1) transport, ER membrane-lipid particle
   phosphatidylethanolamine (1-18:1, 2-16:1) [endoplasmic reticulum membrane] <-> phosphatidylethanolamine (1-18:1, 2-16:1) [lipid particle]

931. phosphatidylethanolamine (1-18:1, 2-16:1) transport, Golgi membrane-ER membrane
   phosphatidylethanolamine (1-18:1, 2-16:1) [Golgi membrane] <-> phosphatidylethanolamine (1-18:1, 2-16:1) [endoplasmic reticulum membrane]

932. phosphatidylethanolamine (1-18:1, 2-16:1) transport, vacuolar membrane-ER membrane
   phosphatidylethanolamine (1-18:1, 2-16:1) [vacuolar membrane] <-> phosphatidylethanolamine (1-18:1, 2-16:1) [endoplasmic reticulum membrane]

933. phosphatidylethanolamine (1-18:1, 2-16:1) transport, ER membrane-cell envelope
   phosphatidylethanolamine (1-18:1, 2-16:1) [endoplasmic reticulum membrane] <-> phosphatidylethanolamine (1-18:1, 2-16:1) [cell envelope]

Subsystem: Transport